Cardiolipin Biosynthesis CL(13:0/i-16:0/i-18:0/23:0) (SMP0625482)

Organism: Rattus norvegicus
Category: Metabolite Pathway / Metabolic
Propagated by homology from SMP0198190

Description
Cardiolipin (CL) is an important component of the inner mitochondrial membrane where it constitutes about 20% of the total lipid composition. It is essential for the optimal function of numerous enzymes that are involved in mitochondrial energy metabolism (Wikipedia). Cardiolipin biosynthesis occurs mainly in the mitochondria, but there also exists an alternative synthesis route for CDP-diacylglycerol that takes place in the endoplasmic reticulum. This second route may supplement this pathway. All membrane-localized enzymes are coloured dark green in the image. First, dihydroxyacetone phosphate (or glycerone phosphate) from glycolysis is used by the cytosolic enzyme glycerol-3-phosphate dehydrogenase [NAD(+)] to synthesize sn-glycerol 3-phosphate. Second, the mitochondrial outer membrane enzyme glycerol-3-phosphate acyltransferase esterifies an acyl-group to the sn-1 position of sn-glycerol 3-phosphate to form 1-acyl-sn-glycerol 3-phosphate (lysophosphatidic acid or LPA). Third, the enzyme 1-acyl-sn-glycerol-3-phosphate acyltransferase converts LPA into phosphatidic acid (PA or 1,2-diacyl-sn-glycerol 3-phosphate) by esterifying an acyl-group to the sn-2 position of the glycerol backbone. PA is then transferred to the inner mitochondrial membrane to continue cardiolipin synthesis. Fourth, magnesium-dependent phosphatidate cytidylyltransferase catalyzes the conversion of PA into CDP-diacylglycerol. Fifth, CDP-diacylglycerol--glycerol-3-phosphate 3-phosphatidyltransferase synthesizes phosphatidylglycerophosphate (PGP). Sixth, phosphatidylglycerophosphatase and protein-tyrosine phosphatase dephosphorylates PGP to form phosphatidylglycerol (PG). Last, cardiolipin synthase catalyzes the synthesis of cardiolipin by transferring a phosphatidyl group from a second CDP-diacylglycerol to PG. It requires a divalent metal cation cofactor.

References
PMID 15057822, PMID 22673903, PMID 15489334, PMID 15632090